KBase model GCF_000237065.1: Vitamin B6 metabolism
Organism: Pseudomonas ogarae
12 reactions and 14 genes.
The model file names no subsystems; reactions are grouped by the subsystem or pathway that their identifiers have in BiGG, VMH, KEGG or MetaCyc, so a group may be only a fragment of its pathway.

1. pyridoxine 5'-phosphate synthase (rxn04070_c0), EC 2.6.99.2
   1-deoxy-D-xylulose5-phosphate + 3-Amino-2-oxopropyl phosphate -> 2 H2O + Phosphate + H+ + Pyridoxine phosphate  (cytosol)
   Genes: PSF113_RS54355
   KEGG R05838

2. ATP:pyridoxine 5'-phosphotransferase (rxn01396_c0), EC 2.7.1.-, 2.7.1.35
   ATP + Pyridoxol <-> ADP + H+ + Pyridoxine phosphate  (cytosol)
   Genes: PSF113_RS60135
   KEGG R01909

3. Pyridoxine 5-phosphate:oxygen oxidoreductase (deaminating) (rxn00209_c0), EC 1.4.3.5
   O2 + Pyridoxine phosphate -> Pyridoxal phosphate + H2O2  (cytosol)
   Genes: PSF113_RS49515 and PSF113_RS36615
   KEGG R00278

4. ATP:pyridoxal 5'-phosphotransferase (rxn00124_c0), EC 2.7.1.35
   ATP + Pyridoxal <-> ADP + Pyridoxal phosphate + H+  (cytosol)
   Genes: PSF113_RS60135
   KEGG R00174

5. D-erythrose 4-phosphate:NAD+ oxidoreductase (rxn01331_c0), EC 1.2.1.72
   H2O + NAD + D-Erythrose4-phosphate -> NADH + 2 H+ + 4-Phosphoerythronate  (cytosol)
   Genes: (PSF113_RS40775 and PSF113_RS36795) or PSF113_RS58250
   KEGG R01825

6. 4-phospho-D-erythronate:NAD+ 2-oxidoreductase (rxn02939_c0), EC 1.1.1.290
   NAD + 4-Phosphoerythronate <-> NADH + H+ + 2-Oxo-3-hydroxy-4-phosphobutanoate  (cytosol)
   Genes: PSF113_RS50660
   KEGG R04210

7. O-Phospho-4-hydroxy-L-threonine:2-oxoglutarate aminotransferase (rxn03445_c0), EC 2.6.1.52
   2-Oxoglutarate + 4-(Phosphonooxy)-threonine <-> L-Glutamate + 2-Oxo-3-hydroxy-4-phosphobutanoate  (cytosol)
   Genes: PSF113_RS38620
   KEGG R05085

8. NAD-dependent threonine 4-phosphate dehydrogenase (rxn03951_c0), EC 1.1.1.262
   NAD + 4-(Phosphonooxy)-threonine <-> NADH + H+ + 2-Amino-3-oxo-4-phosphonooxybutyrate  (cytosol)
   Genes: PSF113_RS57595
   KEGG R05681

9. O-Phospho-4-hydroxy-L-threonine phospho-lyase (adding water) (rxn03446_c0), EC 4.2.3.1
   H2O + 4-(Phosphonooxy)-threonine -> Phosphate + 4-Hydroxy-L-threonine  (cytosol)
   Genes: PSF113_RS55075 and PSF113_RS44340 and PSF113_RS56815 and PSF113_RS35725
   KEGG R05086

10. ATP:pyridoxal 5'-phosphotransferase (rxn01807_c0), EC 2.7.1.35
   ATP + PM <-> ADP + H+ + Pyridoxamine phosphate  (cytosol)
   Genes: PSF113_RS60135
   KEGG R02493

11. Pyridoxamine-5'-phosphate:oxygen oxidoreductase (deaminating) (rxn00208_c0), EC 1.4.3.5
   H2O + O2 + Pyridoxamine phosphate -> NH3 + Pyridoxal phosphate + H2O2  (cytosol)
   Genes: PSF113_RS49515 and PSF113_RS36615
   KEGG R00277

12. Pyridoxal 5-phosphate synthase (rxn05144_c0)
   L-Glutamine + Glyceraldehyde3-phosphate + D-Ribulose5-phosphate -> 3 H2O + Phosphate + Pyridoxal phosphate + L-Glutamate + H+  (cytosol)

Genes: PSF113_RS54355, PSF113_RS40775, PSF113_RS36795, PSF113_RS58250, PSF113_RS49515, PSF113_RS36615, PSF113_RS57595, PSF113_RS50660, PSF113_RS60135, PSF113_RS55075, PSF113_RS44340, PSF113_RS56815, PSF113_RS35725, PSF113_RS38620